EMBL GEMs Veillonella parvula DSM 2008: Transport, extracellular
Organism: Veillonella parvula DSM 2008
41 reactions and 25 genes.
The model file names no subsystems; reactions are grouped by the subsystem or pathway that their identifiers have in BiGG, VMH, KEGG or MetaCyc, so a group may be only a fragment of its pathway.

- Acetaldehyde [extracellular space] ⇌ Acetaldehyde [cytosol]. Acetaldehyde reversible transport, spontaneous (no gene).
- L-Alanine [extracellular space] + H+ [extracellular space] ⇌ L-Alanine [cytosol] + H+ [cytosol]. L alanine reversible transport via proton symport, encoded by CKV63_RS07995 [WP_012864798_1].
- L-Arginine [extracellular space] + H+ [extracellular space] → L-Arginine [cytosol] + H+ [cytosol]. L arganine reversible transport via proton symport, encoded by CKV63_RS05875 [WP_012864539_1].
- L-Aspartate [extracellular space] + 3 H+ [extracellular space] → L-Aspartate [cytosol] + 3 H+ [cytosol]. L-asparate transport via proton symport (3 H), encoded by CKV63_RS03670 [WP_004693486_1].
- 1,5-Diaminopentane [cytosol] + H+ [extracellular space] + L-Lysine [extracellular space] → H+ [cytosol] + L-Lysine [cytosol] + 1,5-Diaminopentane [extracellular space]. Lysine/Cadaverine antiporter, no gene assigned.
- Choline [extracellular space] + H+ [extracellular space] ⇌ Choline [cytosol] + H+ [cytosol]. Choline transport via proton symport, encoded by CKV63_RS07715 [WP_012864764_1].
- CO2 [extracellular space] ⇌ CO2 [cytosol]. CO2 transporter via diffusion, spontaneous (no gene).
- Carbon monoxide [cytosol] ⇌ Carbon monoxide [extracellular space]. CO transporter via diffusion, no gene assigned.
- H+ [extracellular space] + D-Lactate [extracellular space] ⇌ H+ [cytosol] + D-Lactate [cytosol]. D lactate transport via proton symport, encoded by CKV63_RS08225 [WP_012864833_1].
- ATP [cytosol] + H2O [cytosol] + Deoxyribose [extracellular space] → ADP [cytosol] + H+ [cytosol] + Phosphate [cytosol] + Deoxyribose [cytosol]. Deoxyribose transport via ABC system, encoded by CKV63_RS00530 [WP_004694241_1] and rbsB [WP_012863709_1] and CKV63_RS00535 [WP_012863710_1] and rbsD [WP_012863711_1].
- Fumarate [extracellular space] + 3 H+ [extracellular space] → Fumarate [cytosol] + 3 H+ [cytosol]. Fumarate transport via proton symport (3 H), encoded by CKV63_RS03670 [WP_004693486_1] or dcuC [WP_004697950_1].
- Glycolate [extracellular space] + H+ [extracellular space] ⇌ Glycolate [cytosol] + H+ [cytosol]. Glycolate transport via proton symport, reversible, no gene assigned.
- Glycine [extracellular space] + H+ [extracellular space] ⇌ Glycine [cytosol] + H+ [cytosol]. Glycine reversible transport via proton symport, encoded by CKV63_RS08380 [WP_012864858_1].
- Guanine [extracellular space] + H+ [extracellular space] → Guanine [cytosol] + H+ [cytosol]. Guanine reversible transport via proton symport, encoded by CKV63_RS08350 [WP_012864852_1].
- H2O [extracellular space] ⇌ H2O [cytosol]. H2O transport via diffusion, spontaneous (no gene).
- Hydrogen sulfide [extracellular space] ⇌ Hydrogen sulfide [cytosol]. H2St, spontaneous (no gene).
- H+ [extracellular space] + Hypoxanthine [extracellular space] → H+ [cytosol] + Hypoxanthine [cytosol]. Hypoxanthine reversible transport via proton symport, encoded by CKV63_RS08350 [WP_012864852_1].
- H+ [extracellular space] + Potassium [extracellular space] → H+ [cytosol] + Potassium [cytosol]. Potassium reversible transport  via proton symport, encoded by CKV63_RS06795 [WP_004698681_1] or CKV63_RS04175 [WP_012864289_1] or (CKV63_RS06795 [WP_004698681_1] and CKV63_RS06800 [WP_012864667_1]).
- H+ [extracellular space] + L-Lactate [extracellular space] ⇌ H+ [cytosol] + L-Lactate [cytosol]. L lactate reversible transport via proton symport, encoded by WP_042466786.1.
- H+ [extracellular space] + L-Lysine [extracellular space] → H+ [cytosol] + L-Lysine [cytosol]. L lysine reversible transport via proton symport, encoded by CKV63_RS00040 [WP_012863620_1].
- 3 H+ [extracellular space] + L-Malate [extracellular space] → 3 H+ [cytosol] + L-Malate [cytosol]. Malate transport via proton symport (3 H), encoded by CKV63_RS03670 [WP_004693486_1].
- 2-Oxoglutarate [cytosol] + L-Malate [extracellular space] ⇌ L-Malate [cytosol] + 2-Oxoglutarate [extracellular space]. Alpha ketoglutaratemalate transporter, encoded by CKV63_RS03820 [WP_012864229_1].
- 2-Oxoglutarate [extracellular space] + H+ [extracellular space] ⇌ 2-Oxoglutarate [cytosol] + H+ [cytosol]. 2 oxoglutarate reversible transport via symport, encoded by CKV63_RS03820 [WP_012864229_1].
- Nicotinamide [extracellular space] → Nicotinamide [cytosol]. Nicotinamide acid uptake, no gene assigned.
- Ammonium [extracellular space] ⇌ Ammonium [cytosol]. Ammonia reversible transport, spontaneous (no gene).
- Nitric oxide [extracellular space] ⇌ Nitric oxide [cytosol]. NO transport (diffusion), no gene assigned.
- O2 [extracellular space] ⇌ O2 [cytosol]. O2 transport  diffusion, spontaneous (no gene).
- H+ [extracellular space] + Phosphate [extracellular space] ⇌ H+ [cytosol] + Phosphate [cytosol]. Phosphate reversible transport via symport, encoded by CKV63_RS06885 [WP_012864678_1].
- H+ [extracellular space] + L-Proline [extracellular space] ⇌ H+ [cytosol] + L-Proline [cytosol]. L proline reversible transport via proton symport, encoded by putP [WP_012864706_1].
- Sodium [extracellular space] + L-Proline [extracellular space] → Sodium [cytosol] + L-Proline [cytosol]. Na+/Proline-L symporter, encoded by putP [WP_012864706_1].
- Ornithine [cytosol] + Putrescine [extracellular space] ⇌ Putrescine [cytosol] + Ornithine [extracellular space]. Putrescine/ornithine antiporter, encoded by potE [WP_004697529_1].
- H+ [extracellular space] + Putrescine [extracellular space] → H+ [cytosol] + Putrescine [cytosol]. Putrescine transport in via proton symport, reversible, encoded by potE [WP_004697529_1].
- H+ [extracellular space] + Pyruvate [extracellular space] ⇌ H+ [cytosol] + Pyruvate [cytosol]. Pyruvate transport in via proton symport, encoded by WP_042466786.1.
- Sodium [extracellular space] + L-Serine [extracellular space] → Sodium [cytosol] + L-Serine [cytosol]. L-serine via sodium symport, encoded by sstT [WP_012864016_1].
- 2 Sodium [extracellular space] + Sulfate [extracellular space] → 2 Sodium [cytosol] + Sulfate [cytosol]. SO4t4 2, encoded by CKV63_RS06310 [WP_012864600_1].
- Spermidine [cytosol] + H+ [extracellular space] → H+ [cytosol] + Spermidine [extracellular space]. Spermidine transport out via proton antiport, encoded by CKV63_RS00785 [WP_012863754_1].
- H+ [extracellular space] + Thiamin [extracellular space] → H+ [cytosol] + Thiamin [cytosol]. Thiamine transport in via proton symport, no gene assigned.
- Sodium [extracellular space] + L-Threonine [extracellular space] → Sodium [cytosol] + L-Threonine [cytosol]. L-threonine  via sodium symport, encoded by sstT [WP_012864016_1].
- Succinate [cytosol] + Citrate [extracellular space] → Citrate [cytosol] + Succinate [extracellular space]. Citrate transport via succinate antiport, encoded by CKV63_RS01315 [WP_012863841_1].
- 3 H+ [extracellular space] + Succinate [extracellular space] → 3 H+ [cytosol] + Succinate [cytosol]. Succintate transport via proton symport (3 H), encoded by CKV63_RS03670 [WP_004693486_1].
- H+ [extracellular space] + Succinate [extracellular space] ⇌ H+ [cytosol] + Succinate [cytosol]. Succinate transport via proton symport, encoded by CKV63_RS03820 [WP_012864229_1].

Genes: CKV63_RS03820, CKV63_RS07995, CKV63_RS05875, CKV63_RS03670, CKV63_RS07715, CKV63_RS01315, CKV63_RS08225, CKV63_RS00530, rbsB, CKV63_RS00535, rbsD, dcuC, CKV63_RS08380, CKV63_RS08350, CKV63_RS06795, CKV63_RS04175, CKV63_RS06800, WP_042466786.1, CKV63_RS00040, CKV63_RS06885, putP, potE, sstT, CKV63_RS06310, CKV63_RS00785